One subsystem of Path2Models BMID000000140291, a genome-scale metabolic model of Bacillus cereus (strain ATCC 14579 / DSM 31): 27 reactions and 24 genes.
The model assigns no subsystems; reactions are grouped by the KEGG pathway of their KEGG reaction, so a group may be only a fragment of its pathway. Arrows are two-way because the pipeline did not curate directions.

- (6R)-5,10-methylenetetrahydrofolate + dUMP <-> dTMP + dihydrofolate(2-) in the intracellular. 5,10-Methylenetetrahydrofolate:dUMP C-methyltransferase (EC 2.1.1.45), encoded by BC2191 or MetaCyc_GJEU_2191_MONOMER.
- H(+) + NADH(2-) + dihydrofolate(2-) <-> (6S)-5,6,7,8-tetrahydrofolate + NAD(+) in the intracellular. 5,6,7,8-tetrahydrofolate:NAD+ oxidoreductase (EC 1.5.1.3), encoded by BC2192.
- H(+) + NADH(2-) + folate <-> dihydrofolate(2-) + NAD(+) in the intracellular. dihydrofolate:NAD+ oxidoreductase (EC 1.5.1.3), encoded by BC2192.
- H(+) + dihydrofolate(2-) + NADPH <-> NADP(+) + (6S)-5,6,7,8-tetrahydrofolate in the intracellular. 5,6,7,8-tetrahydrofolate:NADP+ oxidoreductase (EC 1.5.1.3), encoded by BC2192 or MetaCyc_GJEU_2192_MONOMER.
- H(+) + NADPH + folate <-> dihydrofolate(2-) + NADP(+) in the intracellular. dihydrofolate:NADP+ oxidoreductase (EC 1.5.1.3), encoded by BC2192.
- (6R)-5,10-methylenetetrahydrofolate + NADP(+) <-> (6R)-5,10-methenyltetrahydrofolate + NADPH in the intracellular. 5,10-methylenetetrahydrofolate:NADP+ oxidoreductase (EC 1.5.1.5), encoded by BC4180 or MetaCyc_GJEU_4176_MONOMER.
- H2O + N(1)-(5-phospho-D-ribosyl)glycinamide(1-) + (6R)-5,10-methenyltetrahydrofolate <-> 2 H(+) + N(2)-formyl-N(1)-(5-phospho-D-ribosyl)glycinamide(2-) + (6S)-5,6,7,8-tetrahydrofolate in the intracellular. R04326 (EC 2.1.2.2), encoded by BC0332.
- H(+) + N(2)-formyl-N(1)-(5-phospho-D-ribosyl)glycinamide(2-) + (6S)-5,6,7,8-tetrahydrofolate <-> 10-formyltetrahydrofolate(2-) + N(1)-(5-phospho-D-ribosyl)glycinamide(1-) in the intracellular. 10-Formyltetrahydrofolate:5'-phosphoribosylglycinamide formyltransferase (EC 2.1.2.2), encoded by BC0332 or BC0333 or BC2101 or MetaCyc_GJEU_334_MONOMER.
- 10-formyltetrahydrofolate(2-) + 5-amino-1-(5-phospho-D-ribosyl)imidazole-4-carboxamide(2-) <-> 5-formamido-1-(5-phospho-D-ribosyl)imidazole-4-carboxamide(2-) + (6S)-5,6,7,8-tetrahydrofolate in the intracellular. 10-Formyltetrahydrofolate:5'-phosphoribosyl-5-amino-4-imidazolecarboxamide formyltransferase (EC 2.1.2.3), encoded by BC0333 or BC0332 or BC2101 or MetaCyc_GJEU_335_MONOMER.
- (6R)-5,10-methylenetetrahydrofolate + H2O + glycine <-> L-serine + (6S)-5,6,7,8-tetrahydrofolate in the intracellular. 5,10-Methylenetetrahydrofolate:glycine hydroxymethyltransferase (EC 2.1.2.1), encoded by BC5316 or BC4226 or MetaCyc_GJEU_5308_MONOMER.
- NH4(+) + dihydrolipoylprotein + (6R)-5,10-methylenetetrahydrofolate <-> (6S)-5,6,7,8-tetrahydrofolate + S(8)-aminomethyldihydrolipoylprotein in the intracellular. S-aminomethyldihydrolipoylprotein:(6S)-tetrahydrofolate aminomethyltransferase (ammonia-forming) (EC 2.1.2.10), encoded by BC4226 or BC5316.
- L-methionine zwitterion + (6S)-5,6,7,8-tetrahydrofolate <-> homocysteine zwitterion + 5-methyltetrahydrofolate(2-) in the intracellular. 5-Methyltetrahydrofolate:L-homocysteine S-methyltransferase (EC 2.1.1.13, 2.1.1.14), encoded by BC4250 or BC4003 or BC4251 or MetaCyc_GJEU_4246_MONOMER.
- H(+) + 5-methyltetrahydrofolate(2-) + dimethyl sulfide <-> trimethylsulfonium + (6S)-5,6,7,8-tetrahydrofolate in the intracellular. Trimethylsulfonium:tetrahydrofolate N-methyltransferase (EC 2.1.1.19), no gene assigned.
- (6S)-5,6,7,8-tetrahydrofolate + N-formylmethionyl-tRNA(fMet) <-> 10-formyltetrahydrofolate(2-) + Met-tRNA(Met) in the intracellular. 10-Formyltetrahydrofolate:L-methionyl-tRNA N-formyltransferase (EC 2.1.2.9), encoded by BC2629 or BC3864.
- H2O + (6R)-5,10-methenyltetrahydrofolate <-> H(+) + 10-formyltetrahydrofolate(2-) in the intracellular. 5,10-Methenyltetrahydrofolate 5-hydrolase (decyclizing) (EC 3.5.4.9, 6.3.4.3), encoded by BC4180 or MetaCyc_GJEU_4176_MONOMER or MetaCyc_GJEU_2101_MONOMER.
- ATP + formate + (6S)-5,6,7,8-tetrahydrofolate <-> 10-formyltetrahydrofolate(2-) + ADP + phosphate in the intracellular. Formate:tetrahydrofolate ligase (ADP-forming) (EC 3.5.4.9, 6.3.4.3), encoded by BC2101 or BC0332 or BC0333 or MetaCyc_GJEU_2101_MONOMER.
- H2O + 10-formyltetrahydrofolate(2-) <-> H(+) + formate + (6S)-5,6,7,8-tetrahydrofolate in the intracellular. 10-Formyltetrahydrofolate amidohydrolase (EC 3.5.1.10), no gene assigned.
- 2 H(+) + 2 NADH(2-) + folate <-> (6S)-5,6,7,8-tetrahydrofolate + 2 NAD(+) in the intracellular. 5,6,7,8-tetrahydrofolate:NAD+ oxidoreductase (EC 1.5.1.3), encoded by BC2192.
- (6R)-5,10-methylenetetrahydrofolate + NAD(+) <-> NADH(2-) + (6R)-5,10-methenyltetrahydrofolate in the intracellular. 5,10-methylenetetrahydrofolate:NAD+ oxidoreductase (EC 1.5.1.15, 1.5.1.5), encoded by BC4180 or MetaCyc_GJEU_4176_MONOMER.
- H(+) + ATP + 5-Formyltetrahydrofolate <-> H(+) + (6R)-5,10-methenyltetrahydrofolate + ADP + phosphate in the intracellular. 5-Formyltetrahydrofolate cyclo-ligase (ADP-forming) (EC 6.3.3.2), encoded by BC4262.
- H2O + (6R)-5,10-methenyltetrahydrofolate <-> H(+) + 5-Formyltetrahydrofolate in the intracellular. S-Aminomethyldihydrolipoylprotein:(6S)-tetrahydrofolate aminomethyltransferase (ammonia-forming) (EC 2.1.2.10), encoded by BC4226.
- 2 H(+) + 5-formimidoyltetrahydrofolate(2-) <-> NH4(+) + (6R)-5,10-methenyltetrahydrofolate in the intracellular. 5-Formiminotetrahydrofolate ammonia-lyase (cyclizing) (EC 4.3.1.4), no gene assigned.
- H(+) + NADH(2-) + (6R)-5,10-methylenetetrahydrofolate <-> 5-methyltetrahydrofolate(2-) + NAD(+) in the intracellular. 5-methyltetrahydrofolate:NAD+ oxidoreductase (EC 1.5.1.20), encoded by MetaCyc_GJEU_4247_MONOMER.
- 2 H(+) + 2 reduced ferredoxin + (6R)-5,10-methylenetetrahydrofolate <-> 2 oxidized ferredoxin + 5-methyltetrahydrofolate(2-) in the intracellular. 5-methyltetrahydrofolate:ferredoxin oxidoreductase (EC 1.5.7.1), no gene assigned.
- 2 H(+) + 2 NADPH + folate <-> 2 NADP(+) + (6S)-5,6,7,8-tetrahydrofolate in the intracellular. 5,6,7,8-tetrahydrofolate:NADP+ oxidoreductase (EC 1.5.1.3), encoded by BC2192.
- D-alanine zwitterion + (6R)-5,10-methylenetetrahydrofolate + H2O <-> 2-methylserine zwitterion + (6S)-5,6,7,8-tetrahydrofolate in the intracellular. 5,10-Methylenetetrahydrofolate:D-alanine 2-hydroxymethyltransferase (EC 2.1.2.7), encoded by BC4226 or BC5316.
- glycine + 5-formimidoyltetrahydrofolate(2-) <-> N-formimidoylglycine zwitterion + (6S)-5,6,7,8-tetrahydrofolate in the intracellular. 5-Formiminotetrahydrofolate:glycine N-formiminotransferase (EC 2.1.2.4), encoded by MetaCyc_GJEU_4912_MONOMER.

Subsystem: One carbon pool by folate